ecMouseGEM_batch (ecModels, model): Omega-3 fatty acid metabolism (part 2 of 2)
Organism: an organism that the file does not name
262 reactions and 49 genes.

119. (arm) (arm_MA-R02537)
   H+ + NADPH + trans,cis,cis,cis-2,11,14,17-eicosatetraenoyl-CoA -> pmet_MA-R02537  (cytosol)
   Genes: Tecr or Tecrl

120. (No1) (MA-R02537No1)
   0.0017361 prot_Q9CY27 + pmet_MA-R02537 -> (11Z,14Z,17Z)-eicosatrienoyl-CoA + NADP+  (cytosol)
   Genes: Tecr

121. (arm) (arm_MA-R02540)
   (11Z,14Z,17Z)-eicosatrienoyl-CoA + H+ + malonyl-CoA -> pmet_MA-R02540  (cytosol)
   Genes: Elovl1 or Elovl2 or Elovl3 or Elovl4 or Elovl5 or Elovl6 or Elovl7

122. (No1) (MA-R02540No1)
   0.00010288 prot_Q9JLJ5 + pmet_MA-R02540 -> 3-oxo-docosa-13,16,19-all-cis-trienoyl-CoA + CO2 + CoA  (cytosol)
   Genes: Elovl1

123. (No1) (MA-R02541No1)
   3-oxo-docosa-13,16,19-all-cis-trienoyl-CoA + H+ + NADPH + 6.6138e-05 prot_O70503 -> 3(S)-hydroxy-docosa-13,16,19-all-cis-trienoyl-CoA + NADP+  (cytosol)
   Genes: Hsd17b12

124. (arm) (arm_MA-R02542)
   3(S)-hydroxy-docosa-13,16,19-all-cis-trienoyl-CoA -> pmet_MA-R02542  (cytosol)
   Genes: Hacd1 or Hacd2 or Hacd3 or Hacd4 or Higd2a

125. (No1) (MA-R02542No1)
   2.9551e-10 prot_Q9QY80 + pmet_MA-R02542 -> H2O + trans,cis,cis,cis-2,13,16,19-docosatetraenoyl-CoA  (cytosol)
   Genes: Hacd1

126. (arm) (arm_MA-R02543)
   H+ + NADPH + trans,cis,cis,cis-2,13,16,19-docosatetraenoyl-CoA -> pmet_MA-R02543  (cytosol)
   Genes: Tecr or Tecrl

127. (No1) (MA-R02543No1)
   0.0017361 prot_Q9CY27 + pmet_MA-R02543 -> 13,16,19-docosatrienoyl-CoA + NADP+  (cytosol)
   Genes: Tecr

128. (No2) (MA-R02543No2)
   0.0017361 prot_Q8BFZ1 + pmet_MA-R02543 -> 13,16,19-docosatrienoyl-CoA + NADP+  (cytosol)
   Genes: Tecrl

129. (No2) (MA-R02542No2)
   2.9551e-10 prot_Q9D3B1 + pmet_MA-R02542 -> H2O + trans,cis,cis,cis-2,13,16,19-docosatetraenoyl-CoA  (cytosol)
   Genes: Hacd2

130. (No3) (MA-R02542No3)
   2.9551e-10 prot_Q8K2C9 + pmet_MA-R02542 -> H2O + trans,cis,cis,cis-2,13,16,19-docosatetraenoyl-CoA  (cytosol)
   Genes: Hacd3

131. (No4) (MA-R02542No4)
   2.9551e-10 prot_A2AKM2 + pmet_MA-R02542 -> H2O + trans,cis,cis,cis-2,13,16,19-docosatetraenoyl-CoA  (cytosol)
   Genes: Hacd4

132. (No5) (MA-R02542No5)
   2.9551e-10 prot_Q9CQJ1 + pmet_MA-R02542 -> H2O + trans,cis,cis,cis-2,13,16,19-docosatetraenoyl-CoA  (cytosol)
   Genes: Higd2a

133. (No2) (MA-R02540No2)
   0.00010288 prot_Q9JLJ4 + pmet_MA-R02540 -> 3-oxo-docosa-13,16,19-all-cis-trienoyl-CoA + CO2 + CoA  (cytosol)
   Genes: Elovl2

134. (No3) (MA-R02540No3)
   0.00010288 prot_O35949 + pmet_MA-R02540 -> 3-oxo-docosa-13,16,19-all-cis-trienoyl-CoA + CO2 + CoA  (cytosol)
   Genes: Elovl3

135. (No4) (MA-R02540No4)
   0.00010288 prot_Q9EQC4 + pmet_MA-R02540 -> 3-oxo-docosa-13,16,19-all-cis-trienoyl-CoA + CO2 + CoA  (cytosol)
   Genes: Elovl4

136. (No5) (MA-R02540No5)
   0.00010288 prot_Q8BHI7 + pmet_MA-R02540 -> 3-oxo-docosa-13,16,19-all-cis-trienoyl-CoA + CO2 + CoA  (cytosol)
   Genes: Elovl5

137. (No6) (MA-R02540No6)
   0.00010288 prot_Q920L5 + pmet_MA-R02540 -> 3-oxo-docosa-13,16,19-all-cis-trienoyl-CoA + CO2 + CoA  (cytosol)
   Genes: Elovl6

138. (No7) (MA-R02540No7)
   0.00010288 prot_Q9D2Y9 + pmet_MA-R02540 -> 3-oxo-docosa-13,16,19-all-cis-trienoyl-CoA + CO2 + CoA  (cytosol)
   Genes: Elovl7

139. (No2) (MA-R02537No2)
   0.0017361 prot_Q8BFZ1 + pmet_MA-R02537 -> (11Z,14Z,17Z)-eicosatrienoyl-CoA + NADP+  (cytosol)
   Genes: Tecrl

140. (No2) (MA-R02535No2)
   2.9551e-10 prot_Q9D3B1 + pmet_MA-R02535 -> H2O + trans,cis,cis,cis-2,11,14,17-eicosatetraenoyl-CoA  (cytosol)
   Genes: Hacd2

141. (No3) (MA-R02535No3)
   2.9551e-10 prot_Q8K2C9 + pmet_MA-R02535 -> H2O + trans,cis,cis,cis-2,11,14,17-eicosatetraenoyl-CoA  (cytosol)
   Genes: Hacd3

142. (No4) (MA-R02535No4)
   2.9551e-10 prot_A2AKM2 + pmet_MA-R02535 -> H2O + trans,cis,cis,cis-2,11,14,17-eicosatetraenoyl-CoA  (cytosol)
   Genes: Hacd4

143. (No5) (MA-R02535No5)
   2.9551e-10 prot_Q9CQJ1 + pmet_MA-R02535 -> H2O + trans,cis,cis,cis-2,11,14,17-eicosatetraenoyl-CoA  (cytosol)
   Genes: Higd2a

144. (No2) (MA-R02530No2)
   0.00010288 prot_Q9JLJ4 + pmet_MA-R02530 -> 3-oxoeicosa-cis,cis,cis-11,14,17-trienoyl-CoA + CO2 + CoA  (cytosol)
   Genes: Elovl2

145. (No3) (MA-R02530No3)
   0.00010288 prot_O35949 + pmet_MA-R02530 -> 3-oxoeicosa-cis,cis,cis-11,14,17-trienoyl-CoA + CO2 + CoA  (cytosol)
   Genes: Elovl3

146. (No4) (MA-R02530No4)
   0.00010288 prot_Q9EQC4 + pmet_MA-R02530 -> 3-oxoeicosa-cis,cis,cis-11,14,17-trienoyl-CoA + CO2 + CoA  (cytosol)
   Genes: Elovl4

147. (No5) (MA-R02530No5)
   0.00010288 prot_Q8BHI7 + pmet_MA-R02530 -> 3-oxoeicosa-cis,cis,cis-11,14,17-trienoyl-CoA + CO2 + CoA  (cytosol)
   Genes: Elovl5

148. (No6) (MA-R02530No6)
   0.00010288 prot_Q920L5 + pmet_MA-R02530 -> 3-oxoeicosa-cis,cis,cis-11,14,17-trienoyl-CoA + CO2 + CoA  (cytosol)
   Genes: Elovl6

149. (No7) (MA-R02530No7)
   0.00010288 prot_Q9D2Y9 + pmet_MA-R02530 -> 3-oxoeicosa-cis,cis,cis-11,14,17-trienoyl-CoA + CO2 + CoA  (cytosol)
   Genes: Elovl7

150. (No1) (MA-R02544No1)
   EPA + O2 + 2.0276e-05 prot_P48999 -> 5(S)-HpEPE  (cytosol)
   Genes: Alox5

151. MA-R02549
   5(S)-HpEPE -> H2O + leukotriene A5  (cytosol)

152. MA-R02550
   H2O + leukotriene A5 -> 5,12-dihydroxy-(6E)-LTB5  (cytosol)

153. (reversible) (MA-R02549_REV)
   H2O + leukotriene A5 -> 5(S)-HpEPE  (cytosol)

154. (reversible) (MA-R02545_REV)
   5(S)-HpEPE + 2 H+ -> 5(S)-HEPE + H2O  (cytosol)

155. MA-R02545
   5(S)-HEPE + H2O -> 5(S)-HpEPE + 2 H+  (cytosol)

156. (arm) (arm_MA-R02546)
   5(S)-HEPE + NADP+ -> pmet_MA-R02546  (cytosol)
   Genes: Cbr1 or Cbr3 or Dhrs4

157. (No1) (MA-R02546No1)
   pmet_MA-R02546 + 1.1292e-06 prot_P48758 -> 5-oxo-EPE + H+ + NADPH  (cytosol)
   Genes: Cbr1

158. (reversible) (arm) (arm_MA-R02546_REV)
   5-oxo-EPE + H+ + NADPH -> pmet_MA-R02546_REV  (cytosol)
   Genes: Cbr1 or Cbr3 or Dhrs4

159. (reversible) (No1) (MA-R02546_REVNo1)
   1.5518e-06 prot_P48758 + pmet_MA-R02546_REV -> 5(S)-HEPE + NADP+  (cytosol)
   Genes: Cbr1

160. (reversible) (No2) (MA-R02546_REVNo2)
   1.5518e-06 prot_Q8K354 + pmet_MA-R02546_REV -> 5(S)-HEPE + NADP+  (cytosol)
   Genes: Cbr3

161. (reversible) (No3) (MA-R02546_REVNo3)
   1.5518e-06 prot_Q99LB2 + pmet_MA-R02546_REV -> 5(S)-HEPE + NADP+  (cytosol)
   Genes: Dhrs4

162. (No2) (MA-R02546No2)
   pmet_MA-R02546 + 1.1292e-06 prot_Q8K354 -> 5-oxo-EPE + H+ + NADPH  (cytosol)
   Genes: Cbr3

163. (No3) (MA-R02546No3)
   pmet_MA-R02546 + 1.1292e-06 prot_Q99LB2 -> 5-oxo-EPE + H+ + NADPH  (cytosol)
   Genes: Dhrs4

164. (No1) (MA-R02551No1)
   H2O + leukotriene A5 + 0.00030864 prot_P24527 -> leukotriene B5  (cytosol)
   Genes: Lta4h

165. (arm) (arm_MA-R02553)
   H+ + leukotriene B5 + NADPH + O2 -> pmet_MA-R02553  (cytosol)
   Genes: Cyp4f14 or Cyp4f18 or Cyp4f39

166. (No1) (MA-R02553No1)
   0.00010808 prot_Q9EP75 + pmet_MA-R02553 -> 20-hydroxy-LTB5 + H2O + NADP+  (cytosol)
   Genes: Cyp4f14

167. (No2) (MA-R02553No2)
   pmet_MA-R02553 + 0.00010808 prot_Q99N16 -> 20-hydroxy-LTB5 + H2O + NADP+  (cytosol)
   Genes: Cyp4f18

168. (reversible) (No1) (MA-R02551_REVNo1)
   leukotriene B5 + 0.00030864 prot_P24527 -> H2O + leukotriene A5  (cytosol)
   Genes: Lta4h

169. (No1) (MA-R02552No1)
   GSH + leukotriene A5 + 3.3069e-06 prot_Q60860 -> leukotriene C5  (cytosol)
   Genes: Ltc4s

170. (arm) (arm_MA-R02556)
   H2O + leukotriene C5 -> pmet_MA-R02556  (cytosol)
   Genes: Ggt1 or Ggt5 or Ggt6 or Ggt7

171. (No1) (MA-R02556No1)
   2.2222e-07 prot_Q60928 + pmet_MA-R02556 -> glutamate + leukotriene D5  (cytosol)
   Genes: Ggt1

172. (reversible) (arm) (arm_MA-R02556_REV)
   glutamate + leukotriene D5 -> pmet_MA-R02556_REV  (cytosol)
   Genes: Ggt1 or Ggt5 or Ggt6 or Ggt7

173. (reversible) (No1) (MA-R02556_REVNo1)
   2.2222e-07 prot_Q60928 + pmet_MA-R02556_REV -> H2O + leukotriene C5  (cytosol)
   Genes: Ggt1

174. (reversible) (No1) (MA-R02552_REVNo1)
   leukotriene C5 + 1.2151e-07 prot_Q60860 -> GSH + leukotriene A5  (cytosol)
   Genes: Ltc4s

175. (reversible) (No2) (MA-R02556_REVNo2)
   2.2222e-07 prot_Q9Z2A9 + pmet_MA-R02556_REV -> H2O + leukotriene C5  (cytosol)
   Genes: Ggt5

176. (reversible) (No3) (MA-R02556_REVNo3)
   2.2222e-07 prot_Q6PDE7 + pmet_MA-R02556_REV -> H2O + leukotriene C5  (cytosol)
   Genes: Ggt6

177. (reversible) (No4) (MA-R02556_REVNo4)
   2.2222e-07 prot_Q99JP7 + pmet_MA-R02556_REV -> H2O + leukotriene C5  (cytosol)
   Genes: Ggt7

178. (No2) (MA-R02556No2)
   2.2222e-07 prot_Q9Z2A9 + pmet_MA-R02556 -> glutamate + leukotriene D5  (cytosol)
   Genes: Ggt5

179. (No3) (MA-R02556No3)
   2.2222e-07 prot_Q6PDE7 + pmet_MA-R02556 -> glutamate + leukotriene D5  (cytosol)
   Genes: Ggt6

180. (No4) (MA-R02556No4)
   2.2222e-07 prot_Q99JP7 + pmet_MA-R02556 -> glutamate + leukotriene D5  (cytosol)
   Genes: Ggt7

181. (arm) (arm_MA-R02555)
   H+ + leukotriene B5 + NADPH + O2 -> pmet_MA-R02555  (endoplasmic reticulum)
   Genes: Cyp4f14 or Cyp4f18 or Cyp4f39

182. (No1) (MA-R02555No1)
   0.00010808 prot_Q9EP75 [cytosol] + pmet_MA-R02555 [endoplasmic reticulum] -> 20-hydroxy-LTB5 [endoplasmic reticulum] + H2O [endoplasmic reticulum] + NADP+ [endoplasmic reticulum]
   Genes: Cyp4f14

183. (No2) (MA-R02555No2)
   0.00010808 prot_Q99N16 [cytosol] + pmet_MA-R02555 [endoplasmic reticulum] -> 20-hydroxy-LTB5 [endoplasmic reticulum] + H2O [endoplasmic reticulum] + NADP+ [endoplasmic reticulum]
   Genes: Cyp4f18

184. (arm) (arm_MA-R02557)
   EPA + O2 -> pmet_MA-R02557  (cytosol)
   Genes: Ptgs1 or Ptgs2

185. (No1) (MA-R02557No1)
   0.041646 prot_P22437 + pmet_MA-R02557 -> 15(R)-HpEPE  (cytosol)
   Genes: Ptgs1

186. MA-R02558
   15(R)-HpEPE -> 15(S)-HpEPE  (cytosol)

187. (reversible) (MA-R02559_REV)
   15(S)-HpEPE + 2 H+ -> 15(S)-HEPE + H2O  (cytosol)

188. MA-R02559
   15(S)-HEPE + H2O -> 15(S)-HpEPE + 2 H+  (cytosol)

189. (reversible) (MA-R02560_REV)
   15(R)-HpEPE + 2 H+ -> 15(R)-HEPE + H2O  (cytosol)

190. MA-R02560
   15(R)-HEPE + H2O -> 15(R)-HpEPE + 2 H+  (cytosol)

191. (No1) (MA-R02561No1)
   15(R)-HEPE + O2 + 2.0276e-05 prot_P48999 -> 5(S),6(S)-epoxy-15(R)-HEPE + H2O  (cytosol)
   Genes: Alox5

192. (arm) (arm_MA-R02562)
   5(S),6(S)-epoxy-15(R)-HEPE + H2O -> pmet_MA-R02562  (cytosol)
   Genes: Ephx1 or Ephx2

193. (No1) (MA-R02562No1)
   5.2411e-06 prot_Q9D379 + pmet_MA-R02562 -> 15-epi-lipoxin B5  (cytosol)
   Genes: Ephx1

194. (No2) (MA-R02562No2)
   1.0404e-05 prot_P34914 + pmet_MA-R02562 -> 15-epi-lipoxin B5  (cytosol)
   Genes: Ephx2

195. (arm) (arm_MA-R02563)
   5(S),6(S)-epoxy-15(R)-HEPE + H2O -> pmet_MA-R02563  (cytosol)
   Genes: Ephx1 or Ephx2

196. (No1) (MA-R02563No1)
   5.2411e-06 prot_Q9D379 + pmet_MA-R02563 -> 15-epi-lipoxin A5  (cytosol)
   Genes: Ephx1

197. (No2) (MA-R02563No2)
   1.0404e-05 prot_P34914 + pmet_MA-R02563 -> 15-epi-lipoxin A5  (cytosol)
   Genes: Ephx2

198. (No2) (MA-R02557No2)
   0.041646 prot_Q05769 + pmet_MA-R02557 -> 15(R)-HpEPE  (cytosol)
   Genes: Ptgs2

199. (No1) (MA-R02565No1)
   EPA [nucleus] + O2 [nucleus] + 2.0276e-05 prot_P48999 [cytosol] -> 5(S)-HpEPE [nucleus]
   Genes: Alox5

200. (arm) (arm_MA-R02566)
   EPA + O2 -> pmet_MA-R02566  (nucleus)
   Genes: Ptgs1 or Ptgs2

201. (No1) (MA-R02566No1)
   0.041646 prot_P22437 [cytosol] + pmet_MA-R02566 [nucleus] -> 15(R)-HpEPE [nucleus]
   Genes: Ptgs1

202. (reversible) (MA-R02567_REV)
   15(R)-HpEPE + 2 H+ -> 15(R)-HEPE + H2O  (nucleus)

203. MA-R02567
   15(R)-HEPE + H2O -> 15(R)-HpEPE + 2 H+  (nucleus)

204. (No1) (MA-R02568No1)
   15(R)-HEPE [nucleus] + O2 [nucleus] + 2.0276e-05 prot_P48999 [cytosol] -> 5(S),6(S)-epoxy-15(R)-HEPE [nucleus] + H2O [nucleus]
   Genes: Alox5

205. (No2) (MA-R02566No2)
   0.041646 prot_Q05769 [cytosol] + pmet_MA-R02566 [nucleus] -> 15(R)-HpEPE [nucleus]
   Genes: Ptgs2

206. (arm) (arm_MA-R02570)
   EPA + O2 -> pmet_MA-R02570  (endoplasmic reticulum)
   Genes: Ptgs1 or Ptgs2

207. (No1) (MA-R02570No1)
   0.041646 prot_P22437 [cytosol] + pmet_MA-R02570 [endoplasmic reticulum] -> 15(R)-HpEPE [endoplasmic reticulum]
   Genes: Ptgs1

208. (reversible) (MA-R02571_REV)
   15(R)-HpEPE + 2 H+ -> 15(R)-HEPE + H2O  (endoplasmic reticulum)

209. MA-R02571
   15(R)-HEPE + H2O -> 15(R)-HpEPE + 2 H+  (endoplasmic reticulum)

210. (No1) (MA-R02572No1)
   15(R)-HEPE [endoplasmic reticulum] + O2 [endoplasmic reticulum] + 2.0276e-05 prot_P48999 [cytosol] -> 5(S),6(S)-epoxy-15(R)-HEPE [endoplasmic reticulum] + H2O [endoplasmic reticulum]
   Genes: Alox5

211. (arm) (arm_MA-R02573)
   5(S),6(S)-epoxy-15(R)-HEPE + H2O -> pmet_MA-R02573  (endoplasmic reticulum)
   Genes: Ephx1 or Ephx2

212. (No1) (MA-R02573No1)
   5.2411e-06 prot_Q9D379 [cytosol] + pmet_MA-R02573 [endoplasmic reticulum] -> 15-epi-lipoxin A5 [endoplasmic reticulum]
   Genes: Ephx1

213. (No2) (MA-R02573No2)
   1.0404e-05 prot_P34914 [cytosol] + pmet_MA-R02573 [endoplasmic reticulum] -> 15-epi-lipoxin A5 [endoplasmic reticulum]
   Genes: Ephx2

214. (arm) (arm_MA-R02574)
   5(S),6(S)-epoxy-15(R)-HEPE + H2O -> pmet_MA-R02574  (endoplasmic reticulum)
   Genes: Ephx1 or Ephx2

215. (No1) (MA-R02574No1)
   5.2411e-06 prot_Q9D379 [cytosol] + pmet_MA-R02574 [endoplasmic reticulum] -> 15-epi-lipoxin B5 [endoplasmic reticulum]
   Genes: Ephx1

216. (No2) (MA-R02574No2)
   1.0404e-05 prot_P34914 [cytosol] + pmet_MA-R02574 [endoplasmic reticulum] -> 15-epi-lipoxin B5 [endoplasmic reticulum]
   Genes: Ephx2

217. (No2) (MA-R02570No2)
   0.041646 prot_Q05769 [cytosol] + pmet_MA-R02570 [endoplasmic reticulum] -> 15(R)-HpEPE [endoplasmic reticulum]
   Genes: Ptgs2

218. (arm) (arm_MA-R02576)
   EPA + O2 -> pmet_MA-R02576  (peroxisome)
   Genes: Ptgs1 or Ptgs2

219. (No1) (MA-R02576No1)
   0.041646 prot_P22437 [cytosol] + pmet_MA-R02576 [peroxisome] -> 15(R)-HpEPE [peroxisome]
   Genes: Ptgs1

220. (reversible) (MA-R02577_REV)
   15(R)-HpEPE + 2 H+ -> 15(R)-HEPE + H2O  (peroxisome)

221. MA-R02577
   15(R)-HEPE + H2O -> 15(R)-HpEPE + 2 H+  (peroxisome)

222. (No1) (MA-R02578No1)
   15(R)-HEPE [peroxisome] + O2 [peroxisome] + 2.0276e-05 prot_P48999 [cytosol] -> 5(S),6(S)-epoxy-15(R)-HEPE [peroxisome] + H2O [peroxisome]
   Genes: Alox5

223. (arm) (arm_MA-R02579)
   5(S),6(S)-epoxy-15(R)-HEPE + H2O -> pmet_MA-R02579  (peroxisome)
   Genes: Ephx1 or Ephx2

224. (No1) (MA-R02579No1)
   5.2411e-06 prot_Q9D379 [cytosol] + pmet_MA-R02579 [peroxisome] -> 15-epi-lipoxin A5 [peroxisome]
   Genes: Ephx1

225. (No2) (MA-R02579No2)
   1.0404e-05 prot_P34914 [cytosol] + pmet_MA-R02579 [peroxisome] -> 15-epi-lipoxin A5 [peroxisome]
   Genes: Ephx2

226. (arm) (arm_MA-R02580)
   5(S),6(S)-epoxy-15(R)-HEPE + H2O -> pmet_MA-R02580  (peroxisome)
   Genes: Ephx1 or Ephx2

227. (No1) (MA-R02580No1)
   5.2411e-06 prot_Q9D379 [cytosol] + pmet_MA-R02580 [peroxisome] -> 15-epi-lipoxin B5 [peroxisome]
   Genes: Ephx1

228. (No2) (MA-R02580No2)
   1.0404e-05 prot_P34914 [cytosol] + pmet_MA-R02580 [peroxisome] -> 15-epi-lipoxin B5 [peroxisome]
   Genes: Ephx2

229. (No2) (MA-R02576No2)
   0.041646 prot_Q05769 [cytosol] + pmet_MA-R02576 [peroxisome] -> 15(R)-HpEPE [peroxisome]
   Genes: Ptgs2

230. (arm) (arm_MA-R02581)
   EPA + H+ + NADPH + 2 O2 -> pmet_MA-R02581  (cytosol)
   Genes: Ptgs1 or Ptgs2 or Tbcb

231. (No1) (MA-R02581No1)
   0.041646 prot_P22437 + pmet_MA-R02581 -> H2O + NADP+ + PGH3  (cytosol)
   Genes: Ptgs1

232. (arm) (arm_MA-R02583)
   PGH3 -> pmet_MA-R02583  (cytosol)
   Genes: Ptges or Ptges2 or Ptges3-ps

233. (No1) (MA-R02583No1)
   pmet_MA-R02583 + 1.2151e-07 prot_Q9JM51 -> prostaglandin E3  (cytosol)
   Genes: Ptges

234. (reversible) (arm) (arm_MA-R02583_REV)
   prostaglandin E3 -> pmet_MA-R02583_REV  (cytosol)
   Genes: Ptges or Ptges2 or Ptges3-ps

235. (reversible) (No1) (MA-R02583_REVNo1)
   1.2151e-07 prot_Q9JM51 + pmet_MA-R02583_REV -> PGH3  (cytosol)
   Genes: Ptges

236. (reversible) (No2) (MA-R02583_REVNo2)
   3.7037e-06 prot_Q8BWM0 + pmet_MA-R02583_REV -> PGH3  (cytosol)
   Genes: Ptges2

237. (No2) (MA-R02583No2)
   pmet_MA-R02583 + 3.7037e-06 prot_Q8BWM0 -> prostaglandin E3  (cytosol)
   Genes: Ptges2

238. (No2) (MA-R02581No2)
   0.041646 prot_Q05769 + pmet_MA-R02581 -> H2O + NADP+ + PGH3  (cytosol)
   Genes: Ptgs2

239. (No3) (MA-R02581No3)
   pmet_MA-R02581 + 0.041646 prot_Q9D1E6 -> H2O + NADP+ + PGH3  (cytosol)
   Genes: Tbcb

240. (arm) (arm_MA-R02582)
   EPA + H+ + NADPH + 2 O2 -> pmet_MA-R02582  (nucleus)
   Genes: Ptgs1 or Ptgs2 or Tbcb

241. (No1) (MA-R02582No1)
   0.041646 prot_P22437 [cytosol] + pmet_MA-R02582 [nucleus] -> H2O [nucleus] + NADP+ [nucleus] + PGH3 [nucleus]
   Genes: Ptgs1

242. (arm) (arm_MA-R02584)
   PGH3 -> pmet_MA-R02584  (nucleus)
   Genes: Ptges or Ptges2 or Ptges3-ps

243. (No1) (MA-R02584No1)
   1.2151e-07 prot_Q9JM51 [cytosol] + pmet_MA-R02584 [nucleus] -> prostaglandin E3 [nucleus]
   Genes: Ptges

244. (reversible) (arm) (arm_MA-R02584_REV)
   prostaglandin E3 -> pmet_MA-R02584_REV  (nucleus)
   Genes: Ptges or Ptges2 or Ptges3-ps

245. (reversible) (No1) (MA-R02584_REVNo1)
   1.2151e-07 prot_Q9JM51 [cytosol] + pmet_MA-R02584_REV [nucleus] -> PGH3 [nucleus]
   Genes: Ptges

246. (reversible) (No2) (MA-R02584_REVNo2)
   3.7037e-06 prot_Q8BWM0 [cytosol] + pmet_MA-R02584_REV [nucleus] -> PGH3 [nucleus]
   Genes: Ptges2

247. (No2) (MA-R02584No2)
   3.7037e-06 prot_Q8BWM0 [cytosol] + pmet_MA-R02584 [nucleus] -> prostaglandin E3 [nucleus]
   Genes: Ptges2

248. (No2) (MA-R02582No2)
   0.041646 prot_Q05769 [cytosol] + pmet_MA-R02582 [nucleus] -> H2O [nucleus] + NADP+ [nucleus] + PGH3 [nucleus]
   Genes: Ptgs2

249. (No3) (MA-R02582No3)
   0.041646 prot_Q9D1E6 [cytosol] + pmet_MA-R02582 [nucleus] -> H2O [nucleus] + NADP+ [nucleus] + PGH3 [nucleus]
   Genes: Tbcb

250. (No1) (MA-R02586No1)
   (18R)-HEPE + O2 + 2.0276e-05 prot_P48999 -> 5,6-epoxy,(18R)-HEPE + H2O  (cytosol)
   Genes: Alox5

251. (reversible) (MA-R02587_REV)
   5,6-epoxy,(18R)-HEPE + H2O -> 5,12,18R-TriHEPE  (cytosol)

252. MA-R02587
   5,12,18R-TriHEPE -> 5,6-epoxy,(18R)-HEPE + H2O  (cytosol)

253. (reversible) (No1) (MA-R02588_REVNo1)
   5,6-epoxy,(18R)-HEPE + H2O + 1.6534e-05 prot_P48999 -> (18R)-hydroxy-(5Z,8Z,11Z,14Z,16E)-eicosapentaenoic acid + O2  (cytosol)
   Genes: Alox5

254. (No1) (MA-R02588No1)
   (18R)-hydroxy-(5Z,8Z,11Z,14Z,16E)-eicosapentaenoic acid + O2 + 2.0276e-05 prot_P48999 -> 5,6-epoxy,(18R)-HEPE + H2O  (cytosol)
   Genes: Alox5

255. (arm) (arm_MA-R02548)
   5(S)-HEPE + NADP+ -> pmet_MA-R02548  (peroxisome)
   Genes: Cbr1 or Cbr3 or Dhrs4

256. (No1) (MA-R02548No1)
   1.1292e-06 prot_P48758 [cytosol] + pmet_MA-R02548 [peroxisome] -> 5-oxo-EPE [peroxisome] + H+ [peroxisome] + NADPH [peroxisome]
   Genes: Cbr1

257. (reversible) (arm) (arm_MA-R02548_REV)
   5-oxo-EPE + H+ + NADPH -> pmet_MA-R02548_REV  (peroxisome)
   Genes: Cbr1 or Cbr3 or Dhrs4

258. (reversible) (No1) (MA-R02548_REVNo1)
   1.5518e-06 prot_P48758 [cytosol] + pmet_MA-R02548_REV [peroxisome] -> 5(S)-HEPE [peroxisome] + NADP+ [peroxisome]
   Genes: Cbr1

259. (reversible) (No2) (MA-R02548_REVNo2)
   1.5518e-06 prot_Q8K354 [cytosol] + pmet_MA-R02548_REV [peroxisome] -> 5(S)-HEPE [peroxisome] + NADP+ [peroxisome]
   Genes: Cbr3

260. (reversible) (No3) (MA-R02548_REVNo3)
   1.5518e-06 prot_Q99LB2 [cytosol] + pmet_MA-R02548_REV [peroxisome] -> 5(S)-HEPE [peroxisome] + NADP+ [peroxisome]
   Genes: Dhrs4

261. (No2) (MA-R02548No2)
   1.1292e-06 prot_Q8K354 [cytosol] + pmet_MA-R02548 [peroxisome] -> 5-oxo-EPE [peroxisome] + H+ [peroxisome] + NADPH [peroxisome]
   Genes: Cbr3

262. (No3) (MA-R02548No3)
   1.1292e-06 prot_Q99LB2 [cytosol] + pmet_MA-R02548 [peroxisome] -> 5-oxo-EPE [peroxisome] + H+ [peroxisome] + NADPH [peroxisome]
   Genes: Dhrs4